One subsystem of Path2Models BMID000000140769, a genome-scale metabolic model of Shigella flexneri 2a str. 2457T: 44 reactions and 14 genes.
The model assigns no subsystems; reactions are grouped by the KEGG pathway of their KEGG reaction, so a group may be only a fragment of its pathway. Arrows are two-way because the pipeline did not curate directions.

1. R07765, EC 1.3.1.93
   H(+) + NADH(2-) + (2E)-Octadecenoyl-[acp] <=> Octadecanoyl-[acyl-carrier protein] + NAD(+)  (intracellular)
   Genes: S1375
   KEGG R07765

2. Hexadecanoyl-[acyl-carrier protein]:malonyl-CoA C-acyltransferase(decarboxylating, oxoacyl- and enoyl-reducing), EC 1.3.1.9, 2.3.1.86
   H(+) + NADH(2-) + trans-Hexadec-2-enoyl-[acp] <=> NAD(+) + palmitoyl-[acyl-carrier protein]  (intracellular)
   Genes: S1375
   KEGG R04969

3. R07762, EC 2.3.1.179, 2.3.1.199, 2.3.1.41
   CO(2) + 3-Oxostearoyl-[acp] + holo-[acyl-carrier protein] <=> carboxyacetyl-[acyl-carrier protein] + palmitoyl-[acyl-carrier protein]  (intracellular)
   Genes: S1179 or S2534
   KEGG R07762

4. Hexadecanoyl-[acyl-carrier protein:malonyl-CoA C-acyltransferase(decarboxylating, oxoacyl- and enoyl-reducing and thioester-hydrolysing), EC 1.3.1.10, 2.3.1.85
   H(+) + trans-Hexadec-2-enoyl-[acp] + NADPH <=> NADP(+) + palmitoyl-[acyl-carrier protein]  (intracellular)
   Genes: S1375
   KEGG R04970

5. R07763, EC 1.1.1.100
   H(+) + 3-Oxostearoyl-[acp] + NADPH <=> 3-Hydroxyoctadecanoyl-[acp] + NADP(+)  (intracellular)
   Genes: S1177
   KEGG R07763

6. R07764, EC 4.2.1.134
   H2O + (2E)-Octadecenoyl-[acp] <=> 3-Hydroxyoctadecanoyl-[acp]  (intracellular)
   Genes: S0173
   KEGG R07764

7. (3R)-3-Hydroxypalmitoyl-[acyl-carrier-protein]:NADP+ oxidoreductase, EC 1.1.1.100, 2.3.1.85, 2.3.1.86
   H(+) + 3-oxopalmitoyl-[acyl-carrier protein] + NADPH <=> (3R)-3-Hydroxypalmitoyl-[acyl-carrier protein] + NADP(+)  (intracellular)
   Genes: S1177
   KEGG R04543

8. (3R)-3-Hydroxypalmitoyl-[acyl-carrier-protein] hydro-lyase, EC 2.3.1.85, 2.3.1.86, 4.2.1.59, 4.2.1.61
   H2O + trans-Hexadec-2-enoyl-[acp] <=> (3R)-3-Hydroxypalmitoyl-[acyl-carrier protein]  (intracellular)
   Genes: S0173 or S1020
   KEGG R04544

9. (3R)-3-Hydroxytetradecanoyl-[acyl-carrier-protein]:NADP+ oxidoreductase, EC 1.1.1.100, 2.3.1.85, 2.3.1.86
   H(+) + 3-Oxotetradecanoyl-[acp] + NADPH <=> (3R)-3-Hydroxytetradecanoyl-[acyl-carrier protein] + NADP(+)  (intracellular)
   Genes: S1177
   KEGG R04566

10. (3R)-3-Hydroxypalmitoyl-[acyl-carrier-protein] hydro-lyase, EC 2.3.1.85, 2.3.1.86, 4.2.1.59, 4.2.1.61
   H2O + trans-Tetradec-2-enoyl-[acp] <=> (3R)-3-Hydroxytetradecanoyl-[acyl-carrier protein]  (intracellular)
   Genes: S0173 or S1020
   KEGG R04568

11. (3R)-3-Hydroxydodecanoyl-[acyl-carrier-protein]:NADP+ oxidoreductase, EC 1.1.1.100, 2.3.1.85, 2.3.1.86
   H(+) + 3-Oxododecanoyl-[acp] + NADPH <=> (R)-3-Hydroxydodecanoyl-[acp] + NADP(+)  (intracellular)
   Genes: S1177
   KEGG R04964

12. (3R)-3-Hydroxybutanoyl-[acyl-carrier-protein] hydro-lyase, EC 2.3.1.85, 2.3.1.86, 4.2.1.58, 4.2.1.59, 4.2.1.60, 4.2.1.61
   H2O + trans-Dodec-2-enoyl-[acp] <=> (R)-3-Hydroxydodecanoyl-[acp]  (intracellular)
   Genes: S0173 or S1020
   KEGG R04965

13. (3R)-3-Hydroxydecanoyl-[acyl-carrier-protein]:NADP+ oxidoreductase, EC 1.1.1.100, 2.3.1.85, 2.3.1.86
   H(+) + 3-Oxodecanoyl-[acp] + NADPH <=> (3R)-3-Hydroxydecanoyl-[acyl-carrier protein] + NADP(+)  (intracellular)
   Genes: S1177
   KEGG R04534

14. (3R)-3-Hydroxybutanoyl-[acyl-carrier-protein] hydro-lyase, EC 2.3.1.85, 2.3.1.86, 4.2.1.58, 4.2.1.59, 4.2.1.60, 4.2.1.61
   H2O + trans-Dec-2-enoyl-[acp] <=> (3R)-3-Hydroxydecanoyl-[acyl-carrier protein]  (intracellular)
   Genes: S0173 or S1020
   KEGG R04535

15. (3R)-3-Hydroxyoctanoyl-[acyl-carrier-protein]:NADP+ oxidoreductase, EC 1.1.1.100, 2.3.1.85, 2.3.1.86
   H(+) + 3-Oxooctanoyl-[acp] + NADPH <=> (3R)-3-Hydroxyoctanoyl-[acyl-carrier protein] + NADP(+)  (intracellular)
   Genes: S1177
   KEGG R04536

16. (3R)-3-Hydroxybutanoyl-[acyl-carrier-protein] hydro-lyase, EC 2.3.1.85, 2.3.1.86, 4.2.1.58, 4.2.1.59, 4.2.1.61
   H2O + trans-Oct-2-enoyl-[acp] <=> (3R)-3-Hydroxyoctanoyl-[acyl-carrier protein]  (intracellular)
   Genes: S0173 or S1020
   KEGG R04537

17. (3R)-3-Hydroxyhexanoyl-[acyl-carrier-protein]:NADP+ oxidoreductase, EC 1.1.1.100, 2.3.1.85, 2.3.1.86
   H(+) + 3-Oxohexanoyl-[acp] + NADPH <=> (R)-3-Hydroxyhexanoyl-[acp] + NADP(+)  (intracellular)
   Genes: S1177
   KEGG R04953

18. (3R)-3-Hydroxybutanoyl-[acyl-carrier-protein] hydro-lyase, EC 2.3.1.85, 2.3.1.86, 4.2.1.58, 4.2.1.59
   H2O + trans-Hex-2-enoyl-[acp] <=> (R)-3-Hydroxyhexanoyl-[acp]  (intracellular)
   Genes: S0173 or S1020
   KEGG R04954

19. (3R)-3-Hydroxybutanoyl-[acyl-carrier protein]:NADP+ oxidoreductase, EC 1.1.1.100, 2.3.1.85, 2.3.1.86
   H(+) + acetoacetyl-[acyl-carrier protein] + NADPH <=> NADP(+) + (3R)-3-Hydroxybutanoyl-[acyl-carrier protein]  (intracellular)
   Genes: S1177
   KEGG R04533

20. (3R)-3-Hydroxybutanoyl-[acyl-carrier-protein] hydro-lyase, EC 4.2.1.58, 4.2.1.59
   H2O + But-2-enoyl-[acyl-carrier protein] <=> (3R)-3-Hydroxybutanoyl-[acyl-carrier protein]  (intracellular)
   Genes: S0173 or S1020
   KEGG R04428

21. Tetradecanoyl-[acyl-carrier protein]:malonyl-CoA C-acyltransferase(decarboxylating, oxoacyl- and enoyl-reducing and thioester-hydrolysing), EC 1.3.1.10, 2.3.1.85
   H(+) + trans-Tetradec-2-enoyl-[acp] + NADPH <=> NADP(+) + myristoyl-[acyl-carrier protein]  (intracellular)
   Genes: S1375
   KEGG R04967

22. Tetradecanoyl-[acyl-carrier protein]:malonyl-[acyl-carrier-protein] C-acyltransferase (decarboxylating), EC 2.3.1.179, 2.3.1.180, 2.3.1.41, 2.3.1.85, 2.3.1.86
   CO(2) + 3-oxopalmitoyl-[acyl-carrier protein] + holo-[acyl-carrier protein] <=> carboxyacetyl-[acyl-carrier protein] + myristoyl-[acyl-carrier protein]  (intracellular)
   Genes: S1179 or S2534
   KEGG R04968

23. Acyl-[acyl-carrier-protein]:malonyl-[acyl-carrier-protein] C-acyltransferase (decarboxylating), EC 2.3.1.179, 2.3.1.180, 2.3.1.41, 2.3.1.85, 2.3.1.86
   acetyl-[acyl-carrier protein] + carboxyacetyl-[acyl-carrier protein] <=> acetoacetyl-[acyl-carrier protein] + CO(2) + holo-[acyl-carrier protein]  (intracellular)
   Genes: S1175 or S2534 or S1179
   KEGG R04355

24. acetyl-CoA:[acyl-carrier-protein] S-acetyltransferase, EC 2.3.1.179, 2.3.1.180, 2.3.1.38, 2.3.1.41, 2.3.1.85, 2.3.1.86
   CoA + acetyl-[acyl-carrier protein] <=> acetyl-CoA(4-) + holo-[acyl-carrier protein]  (intracellular)
   Genes: S1175 or MetaCyc_FABH_MONOMER
   KEGG R01624

25. dodecanoyl-[acyl-carrier-protein]:malonyl-[acyl-carrier-protein] C-acyltransferase (decarboxylating), EC 2.3.1.179, 2.3.1.180, 2.3.1.41, 2.3.1.85, 2.3.1.86
   CO(2) + 3-Oxotetradecanoyl-[acp] + holo-[acyl-carrier protein] <=> carboxyacetyl-[acyl-carrier protein] + a dodecanoyl-[acp]  (intracellular)
   Genes: S1179 or S2534
   KEGG R04726

26. Dodecanoyl-[acyl-carrier protein]:malonyl-CoA C-acyltransferase(decarboxylating, oxoacyl- and enoyl-reducing), EC 1.3.1.9, 2.3.1.86
   H(+) + NADH(2-) + trans-Dodec-2-enoyl-[acp] <=> a dodecanoyl-[acp] + NAD(+)  (intracellular)
   Genes: S1375
   KEGG R04724

27. Dodecanoyl-[acyl-carrier protein]: malonyl-CoA C-acyltransferase(decarboxylating, oxoacyl- and enoyl-reducing and thioester-hydrolysing), EC 1.3.1.10, 2.3.1.85
   H(+) + trans-Dodec-2-enoyl-[acp] + NADPH <=> NADP(+) + a dodecanoyl-[acp]  (intracellular)
   Genes: S1375
   KEGG R04725

28. Dodecanoyl-[acyl-carrier-protein] hydrolase, EC 3.1.2.14, 3.1.2.21
   H2O + a dodecanoyl-[acp] <=> H(+) + laurate + holo-[acyl-carrier protein]  (intracellular)
   KEGG R04014

29. Decanoyl-[acyl-carrier protein]:malonyl-[acyl-carrier-protein] C-acyltransferase (decarboxylating), EC 2.3.1.179, 2.3.1.180, 2.3.1.41, 2.3.1.85, 2.3.1.86
   CO(2) + 3-Oxododecanoyl-[acp] + holo-[acyl-carrier protein] <=> decanoyl-[acyl-carrier protein] + carboxyacetyl-[acyl-carrier protein]  (intracellular)
   Genes: S1179 or S2534
   KEGG R04963

30. Decanoyl-[acyl-carrier protein]:malonyl-CoA C-acyltransferase(decarboxylating, oxoacyl- and enoyl-reducing), EC 1.3.1.9, 2.3.1.86
   H(+) + NADH(2-) + trans-Dec-2-enoyl-[acp] <=> decanoyl-[acyl-carrier protein] + NAD(+)  (intracellular)
   Genes: S1375
   KEGG R04961

31. Decanoyl-[acyl-carrier protein]:malonyl-CoA C-acyltransferase(decarboxylating, oxoacyl- and enoyl-reducing and thioester-hydrolysing), EC 1.3.1.10, 2.3.1.85
   H(+) + trans-Dec-2-enoyl-[acp] + NADPH <=> decanoyl-[acyl-carrier protein] + NADP(+)  (intracellular)
   Genes: S1375
   KEGG R04962

32. Octanoyl-[acyl-carrier protein]:malonyl-CoA C-acyltransferase(decarboxylating, oxoacyl- and enoyl-reducing and thioester-hydrolysing), EC 1.3.1.10, 2.3.1.85
   H(+) + trans-Oct-2-enoyl-[acp] + NADPH <=> NADP(+) + octanoyl-[acyl-carrier protein]  (intracellular)
   Genes: S1375
   KEGG R04959

33. Hexanoyl-[acyl-carrier protein]:oxoacyl- and enoyl-reducing and thioester-hydrolysing), EC 1.3.1.10, 2.3.1.85
   H(+) + trans-Hex-2-enoyl-[acp] + NADPH <=> Hexanoyl-[acp] + NADP(+)  (intracellular)
   Genes: S1375
   KEGG R04956

34. hexanoyl-[acyl-carrier protein]:malonyl-[acyl-carrier-protein] C-acyltransferase (decarboxylating), EC 2.3.1.179, 2.3.1.180, 2.3.1.41, 2.3.1.85, 2.3.1.86
   CO(2) + 3-Oxooctanoyl-[acp] + holo-[acyl-carrier protein] <=> carboxyacetyl-[acyl-carrier protein] + Hexanoyl-[acp]  (intracellular)
   Genes: S1179 or S2534
   KEGG R04957

35. Hexanoyl-[acyl-carrier protein]:malonyl-CoA C-acyltransferase(decarboxylating, oxoacyl- and enoyl-reducing), EC 1.3.1.9, 2.3.1.86
   H(+) + NADH(2-) + trans-Hex-2-enoyl-[acp] <=> Hexanoyl-[acp] + NAD(+)  (intracellular)
   Genes: S1375
   KEGG R04955

36. Tetradecanoyl-[acyl-carrier protein]:malonyl-CoA C-acyltransferase(decarboxylating, oxoacyl- and enoyl-reducing), EC 1.3.1.9, 2.3.1.86
   H(+) + NADH(2-) + trans-Tetradec-2-enoyl-[acp] <=> myristoyl-[acyl-carrier protein] + NAD(+)  (intracellular)
   Genes: S1375
   KEGG R04966

37. Octanoyl-[acyl-carrier protein]:malonyl-CoA C-acyltransferase(decarboxylating, oxoacyl- and enoyl-reducing), EC 1.3.1.9, 2.3.1.86
   H(+) + NADH(2-) + trans-Oct-2-enoyl-[acp] <=> NAD(+) + octanoyl-[acyl-carrier protein]  (intracellular)
   Genes: S1375
   KEGG R04958

38. Butyryl-[acyl-carrier protein]:malonyl-CoA C-acyltransferase(decarboxylating, oxoacyl- and enoyl-reducing), EC 1.3.1.9, 2.3.1.86
   H(+) + NADH(2-) + But-2-enoyl-[acyl-carrier protein] <=> Butyryl-[acp] + NAD(+)  (intracellular)
   Genes: S1375
   KEGG R04429

39. butyryl-[acyl-carrier protein]:malonyl-[acyl-carrier-protein] C-acyltransferase (decarboxylating), EC 2.3.1.179, 2.3.1.180, 2.3.1.41, 2.3.1.85, 2.3.1.86
   CO(2) + 3-Oxohexanoyl-[acp] + holo-[acyl-carrier protein] <=> carboxyacetyl-[acyl-carrier protein] + Butyryl-[acp]  (intracellular)
   Genes: S1179 or S2534
   KEGG R04952

40. Butyryl-[acyl-carrier protein]:malonyl-CoA C-acyltransferase(decarboxylating, oxoacyl- and enoyl-reducing and thioester-hydrolysing), EC 1.3.1.10
   H(+) + But-2-enoyl-[acyl-carrier protein] + NADPH <=> Butyryl-[acp] + NADP(+)  (intracellular)
   Genes: S1375
   KEGG R04430

41. Octanoyl-[acyl-carrier protein]:malonyl-[acyl-carrier-protein] C-acyltransferase (decarboxylating), EC 2.3.1.179, 2.3.1.180, 2.3.1.41, 2.3.1.85, 2.3.1.86
   CO(2) + 3-Oxodecanoyl-[acp] + holo-[acyl-carrier protein] <=> carboxyacetyl-[acyl-carrier protein] + octanoyl-[acyl-carrier protein]  (intracellular)
   Genes: S1179 or S2534
   KEGG R04960

42. Malonyl-CoA:[acyl-carrier-protein] S-malonyltransferase, EC 2.3.1.0, 2.3.1.39, 2.3.1.85, 2.3.1.86
   CoA + carboxyacetyl-[acyl-carrier protein] <=> malonyl-CoA(5-) + holo-[acyl-carrier protein]  (intracellular)
   Genes: S1176
   KEGG R01626

43. Acetyl-CoA:carbon-dioxide ligase (ADP-forming), EC 6.4.1.2
   H(+) + malonyl-CoA(5-) + ADP + phosphate <=> acetyl-CoA(4-) + ATP + bicarbonate  (intracellular)
   Genes: S0178 or S2527 or S3510 or S3511
   KEGG R00742

44. Palmitate:CoA ligase (AMP-forming), EC 6.2.1.12, 6.2.1.3
   diphosphate(3-) + AMP + palmitoyl-CoA <=> palmitate + CoA + ATP  (intracellular)
   Genes: S1538
   KEGG R01280

Subsystem: Fatty acid biosynthesis